626940.0 (lanl/friendlyNets): Valine, leucine and isoleucine degradation
Organism: Phascolarctobacterium succinatutens
4 reactions and 6 genes.
The model file names no subsystems; reactions are grouped by the subsystem or pathway that their identifiers have in BiGG, VMH, KEGG or MetaCyc, so a group may be only a fragment of its pathway.

reaction | equation | compartment | EC | gene rule | PMID
(S)-3-Hydroxyisobutyryl-CoA hydro-lyase | Methacrylyl-CoA + H2O ⇌ (S)-3-Hydroxyisobutyryl-CoA | cytosol | 4.2.1.17 | UQT43067.1 | -
(2S,3S)-3-Hydroxy-2-methylbutanoyl-CoA hydro-liase | 2-methyl-3-hydroxy-butyryl-CoA ⇌ Tiglyl-CoA + H2O | cytosol | 4.2.1.17 | UQT43067.1 | -
(R)-Methylmalonyl-CoA CoA-carbonylmutase | L-methylmalonyl-CoA ⇌ Succinyl-CoA | cytosol | 5.4.99.2 | UQT42351.1 or UQT42350.1 or UQT41605.1 or UQT43122.1 | -
acetyl-CoA:propanoyl-CoA 2-C-acetyltransferase | Propionyl-CoA + Acetyl-CoA ⇌ 2-Methylacetoacetyl-CoA + CoA | cytosol | 2.3.1.16, 2.3.1.9 | UQT42775.1 | -